Ether lipid metabolism - Pseudomonas sp. UW4
KEGG pathway ppuu00565
Organism: Pseudomonas sp. UW4 (Prokaryotes > Bacteria > other Gammaproteobacteria > Pseudomonas)
The steps and any description are KEGG's general ones. This genome's genes are matched to them by orthology.
Class: Metabolism > Lipid metabolism

[Reactions]
- 1-(1-Alkenyl)-sn-glycero-3-phosphocholine => sn-Glycero-3-phosphocholine. 1-(1-Alkenyl)-sn-glycero-3-phosphocholine + H2O <=> Aldehyde + sn-Glycero-3-phosphocholine (R02745, EC 3.3.2.2). Catalysed by alkenylglycerophosphocholine hydrolase: PputUW4_00986.
- sn-Glycero-3-phosphoethanolamine => 1-(1-Alkenyl)-sn-glycero-3-phosphoethanolamine. 1-(1-Alkenyl)-sn-glycero-3-phosphoethanolamine + H2O <=> Aldehyde + sn-Glycero-3-phosphoethanolamine (R03415, EC 3.3.2.2). Catalysed by alkenylglycerophosphocholine hydrolase: PputUW4_00986.
- Acylglycerone phosphate => O-Alkylglycerone phosphate. Acylglycerone phosphate + Long-chain alcohol <=> O-Alkylglycerone phosphate + Long-chain acid anion (R04311, EC 2.5.1.26). Catalysed by alkyldihydroxyacetonephosphate synthase: PputUW4_00621.
